B. fragilis H1 (complicatedZ/CGP): Nicotinate and nicotinamide metabolism
Organism: an organism or community that the file does not name
15 reactions and 13 genes.
The model file names no subsystems; reactions are grouped by the subsystem or pathway that their identifiers have in BiGG, VMH, KEGG or MetaCyc, so a group may be only a fragment of its pathway.

reaction | equation | compartment | EC | gene rule | PMID
ATP:NAD+ 2'-phosphotransferase | ATP + NAD → NADP + ADP + H+ | cytosol | 2.7.1.23 | PNMNFOCC_01467 | -
L-aspartate:oxygen oxidoreductase | O2 + L-Aspartate → H2O2 + H+ + Iminoaspartate | cytosol | 1.4.3.16 | PNMNFOCC_00868 | -
glycerone phosphate:iminosuccinate alkyltransferase (cyclizing) | Glycerone-phosphate + Iminoaspartate → 2 H2O + Phosphate + Quinolinate | cytosol | 2.5.1.72 | PNMNFOCC_00856 | -
Nicotinate-nucleotide:pyrophosphate phosphoribosyltransferase (carboxylating) | H+ + PRPP + Quinolinate → CO2 + PPi + Nicotinate ribonucleotide | cytosol | 2.4.2.19 | PNMNFOCC_03249 | -
Nicotinate D-ribonucleotide phosphohydrolase | H2O + Nicotinate ribonucleotide → Phosphate + Nicotinate D-ribonucleoside | cytosol | 3.1.3.5 | PNMNFOCC_00338 or PNMNFOCC_00339 or PNMNFOCC_00168 | -
Nicotinate D-ribonucleoside:orthophosphate ribosyltransferase | Phosphate + Nicotinate D-ribonucleoside ⇌ H+ + Niacin + Ribose 1-phosphate | cytosol | 2.4.2.1 | PNMNFOCC_01938 | -
nicotinic acid mononucleotide pyrophosphorylase | H2O + ATP + PRPP + Niacin → ADP + Phosphate + PPi + H+ + Nicotinate ribonucleotide | cytosol | 2.4.2.11, 6.3.4.21 | PNMNFOCC_01896 | -
ATP:nicotinamide-nucleotide adenylyltransferase | ATP + Nicotinate ribonucleotide ⇌ PPi + Deamido-NAD | cytosol | 2.7.7.1, 2.7.7.18 | PNMNFOCC_01724 | -
deamido-NAD+:ammonia ligase (AMP-forming) | ATP + NH3 + Deamido-NAD → NAD + PPi + AMP + 2 H+ | cytosol | 6.3.1.5, 6.3.5.1 | PNMNFOCC_02217 | -
Nicotinate D-ribonucleotide:diphosphate phosphoribosyltransferase | PPi + Nicotinate ribonucleotide ⇌ PRPP + Niacin | cytosol | 2.4.2.11 | PNMNFOCC_01896 | -
Nicotinamide-D-ribonucleotide amidohydrolase | H2O + Nicotinamide ribonucleotide ⇌ NH3 + Nicotinate ribonucleotide | cytosol | 3.5.1.42 | PNMNFOCC_03737 | -
N-Ribosylnicotinamide:orthophosphate ribosyltransferase | Phosphate + N-Ribosylnicotinamide ⇌ H+ + Nicotinamide + Ribose 1-phosphate | cytosol | 2.4.2.1 | PNMNFOCC_01938 or PNMNFOCC_01938 | -
NAD+ phosphohydrolase | H2O + NAD → AMP + 2 H+ + Nicotinamide ribonucleotide | cytosol | 3.6.1.22, 3.6.1.9 | PNMNFOCC_03230 | -
Nicotinamide ribonucleotide phosphohydrolase | H2O + Nicotinamide ribonucleotide → Phosphate + N-Ribosylnicotinamide | cytosol | 3.1.3.5 | PNMNFOCC_00338 or PNMNFOCC_00339 or PNMNFOCC_00168 | -
ATP:nicotinamide-nucleotide adenylyltransferase | ATP + Nicotinamide ribonucleotide → NAD + PPi | cytosol | 2.7.7.1, 2.7.7.18 | PNMNFOCC_01724 | -